L-glutamine biosynthesis III in an organism or community that the file does not name
Subsystem of filtered-Reactions.tbl (DriesClose/Validation-PaRMMoSaHN), a genome-scale metabolic model of an organism or community that the file does not name. It holds 9 reactions and 3 genes.

reaction | equation | compartment | EC | gene rule | PMID
rxn00151_c0: ATP:pyruvate,phosphate phosphotransferase | Phosphate + Pyruvate + ATP -> PPi + 2 H+ + AMP + Phosphoenolpyruvate | cytosol | 2.7.9.1 | EGBHEG_17365 | -
rxn00973_c0: citrate hydroxymutase | Citrate <-> Isocitrate | cytosol | 4.2.1.3, 4.2.1.4 | EGBHEG_22805 | -
rxn01388_c0: isocitrate hydro-lyase (cis-aconitate-forming) | Isocitrate <-> H2O + cis-Aconitate | cytosol | 4.2.1.3, 4.2.1.4 | EGBHEG_22805 | -
rxn00974_c0: citrate hydro-lyase (cis-aconitate-forming) | Citrate <-> H2O + cis-Aconitate | cytosol | 4.2.1.3, 4.2.1.4 | EGBHEG_22805 | -
rxn15280_c0: isocitrate hydro-lyase (cis-aconitate-forming) | D-threo-Isocitric acid <-> H2O + cis-Aconitate | cytosol | 4.2.1.3, 4.2.1.4 | EGBHEG_22805 | -
rxn15281_c0: isocitrate hydro-lyase (cis-aconitate-forming) | D-erythro-Isocitric acid <-> H2O + cis-Aconitate | cytosol | 4.2.1.3, 4.2.1.4 | EGBHEG_22805 | -
rxn05760_c0: L-Glutamate:ferredoxin oxidoreductase (transaminating) | 2 H+ + 2-Oxoglutarate + L-Glutamine + 2 Reducedferredoxin -> 2 L-Glutamate + 2 Oxidizedferredoxin | cytosol | 1.4.7.1 | EGBHEG_10370 | -
rxn15171_c0: citrate hydroxymutase | Citrate <-> D-threo-Isocitric acid | cytosol | 4.2.1.3, 4.2.1.4 | EGBHEG_22805 | -
rxn15172_c0: citrate hydroxymutase | Citrate <-> D-erythro-Isocitric acid | cytosol | 4.2.1.3, 4.2.1.4 | EGBHEG_22805 | -